One subsystem of AGORA2 Bdellovibrio bacteriovorus HD100, a genome-scale metabolic model of Bdellovibrio bacteriovorus HD100, version 2.01: 4 reactions and 3 genes.

1. Adenine Phosphoribosyltransferase, EC 2.4.2.7, 2.4.2.8
   Adenine + 5-Phospho-alpha-D-ribose 1-diphosphate => AMP + Diphosphate  (cytosol)
   Genes: BD_RS03860

2. Guanine Phosphoribosyltransferase, EC 2.4.2.22, 2.4.2.7, 2.4.2.8
   Guanine + 5-Phospho-alpha-D-ribose 1-diphosphate => GMP + Diphosphate  (cytosol)
   Genes: hpt or hpt

3. Hypoxanthine Phosphoribosyltransferase (Hypoxanthine), EC 2.4.2.8
   Hypoxanthine + 5-Phospho-alpha-D-ribose 1-diphosphate => IMP + Diphosphate  (cytosol)
   Genes: hpt or hpt

4. uracil phosphoribosyltransferase, EC 2.4.2.9
   5-Phospho-alpha-D-ribose 1-diphosphate + uracil => Diphosphate + UMP  (cytosol)
   Genes: upp and unknown gene

Genes: BD_RS03860, hpt, upp

Subsystem: Nucleotide salvage pathway